Path2Models BMID000000140279: Fatty acid elongation
Organism: Mycobacterium bovis BCG str. Mexico
14 reactions and 56 genes.
The model assigns no subsystems; reactions are grouped by the KEGG pathway of their KEGG reaction, so a group may be only a fragment of its pathway. Arrows are two-way because the pipeline did not curate directions.

1. butanoyl-CoA:acetyl-CoA C-butanoyltransferase (MNXR343_i), EC 2.3.1.155, 2.3.1.16, 2.3.1.9
   CoA + 3-oxohexanoyl-CoA <-> acetyl-CoA(4-) + butanoyl-CoA  (intracellular)
   Genes: BCGMEX_0250 or BCGMEX_0882 or BCGMEX_0937c or BCGMEX_1104c or BCGMEX_1169 or BCGMEX_1357 or BCGMEX_1884 or BCGMEX_3585 or BCGMEX_3608 or BCGMEX_3618c
   KEGG R01177

2. (S)-hydroxyhexanoyl-CoA:NAD+ oxidoreductase (MNXR2901_i), EC 1.1.1.211, 1.1.1.35
   H(+) + NADH(2-) + 3-oxohexanoyl-CoA <-> (S)-3-hydroxyhexanoyl-CoA + NAD(+)  (intracellular)
   Genes: BCGMEX_0883
   KEGG R04748

3. (S)-Hydroxyhexanoyl-CoA hydro-lyase (MNXR1866_i), EC 4.2.1.-, 4.2.1.17, 4.2.1.74
   H2O + trans-hex-2-enoyl-CoA <-> (S)-3-hydroxyhexanoyl-CoA  (intracellular)
   Genes: BCGMEX_0466c or BCGMEX_0650c or BCGMEX_0693 or BCGMEX_0695 or BCGMEX_0883 or BCGMEX_0928 or BCGMEX_0997c or BCGMEX_1100c or BCGMEX_1101c or BCGMEX_1175c or BCGMEX_1176c or BCGMEX_1505 or BCGMEX_1955c or BCGMEX_2495 or BCGMEX_2685 or BCGMEX_2844 or BCGMEX_3060c or BCGMEX_3443 or BCGMEX_3577 or BCGMEX_3612 or BCGMEX_3837
   KEGG R04749

4. (S)-hydroxyoctanoyl-CoA:NAD+ oxidoreductase (MNXR2902_i), EC 1.1.1.211, 1.1.1.35
   H(+) + NADH(2-) + 3-oxooctanoyl-CoA <-> (S)-3-hydroxyoctanoyl-CoA + NAD(+)  (intracellular)
   Genes: BCGMEX_0883
   KEGG R04745

5. (S)-Hydroxyoctanoyl-CoA hydro-lyase (MNXR1867_i), EC 4.2.1.17, 4.2.1.74
   H2O + trans-oct-2-enoyl-CoA <-> (S)-3-hydroxyoctanoyl-CoA  (intracellular)
   Genes: BCGMEX_0466c or BCGMEX_0650c or BCGMEX_0693 or BCGMEX_0695 or BCGMEX_0883 or BCGMEX_0928 or BCGMEX_0997c or BCGMEX_1100c or BCGMEX_1101c or BCGMEX_1175c or BCGMEX_1176c or BCGMEX_1505 or BCGMEX_1955c or BCGMEX_2495 or BCGMEX_2685 or BCGMEX_2844 or BCGMEX_3060c or BCGMEX_3443 or BCGMEX_3577 or BCGMEX_3612 or BCGMEX_3837
   KEGG R04746

6. (S)-hydroxydecanoyl-CoA:NAD+ oxidoreductase (MNXR2903_i), EC 1.1.1.211, 1.1.1.35
   H(+) + NADH(2-) + 3-oxodecanoyl-CoA <-> (S)-3-hydroxydecanoyl-CoA + NAD(+)  (intracellular)
   Genes: BCGMEX_0883
   KEGG R04743

7. (S)-Hydroxydecanoyl-CoA hydro-lyase (MNXR1868_i), EC 4.2.1.17, 4.2.1.74
   H2O + trans-dec-2-enoyl-CoA <-> (S)-3-hydroxydecanoyl-CoA  (intracellular)
   Genes: BCGMEX_0466c or BCGMEX_0650c or BCGMEX_0693 or BCGMEX_0695 or BCGMEX_0883 or BCGMEX_0928 or BCGMEX_0997c or BCGMEX_1100c or BCGMEX_1101c or BCGMEX_1175c or BCGMEX_1176c or BCGMEX_1505 or BCGMEX_1955c or BCGMEX_2495 or BCGMEX_2685 or BCGMEX_2844 or BCGMEX_3060c or BCGMEX_3443 or BCGMEX_3577 or BCGMEX_3612 or BCGMEX_3837 or MetaCyc_GJXR_470_MONOMER or MetaCyc_GJXR_655_MONOMER or MetaCyc_GJXR_701_MONOMER or MetaCyc_GJXR_703_MONOMER or MetaCyc_GJXR_941_MONOMER or MetaCyc_GJXR_1011_MONOMER or MetaCyc_GJXR_1117_MONOMER or MetaCyc_GJXR_1118_MONOMER or MetaCyc_GJXR_1187_MONOMER or MetaCyc_GJXR_1192_MONOMER or MetaCyc_GJXR_1193_MONOMER or MetaCyc_GJXR_1527_MONOMER or MetaCyc_GJXR_1979_MONOMER or MetaCyc_GJXR_2527_MONOMER or MetaCyc_GJXR_2723_MONOMER or MetaCyc_GJXR_2882_MONOMER or MetaCyc_GJXR_3100_MONOMER or MetaCyc_GJXR_3486_MONOMER or MetaCyc_GJXR_3620_MONOMER or MetaCyc_GJXR_3655_MONOMER or MetaCyc_GJXR_3886_MONOMER
   KEGG R04744

8. (S)-3-hydroxydodecanoyl-CoA:NAD+ oxidoreductase (MNXR2904_i), EC 1.1.1.211, 1.1.1.35
   H(+) + NADH(2-) + 3-oxolauroyl-CoA <-> (S)-3-hydroxylauroyl-CoA + NAD(+)  (intracellular)
   Genes: BCGMEX_0883
   KEGG R04741

9. (S)-3-Hydroxydodecanoyl-CoA hydro-lyase (MNXR1869_i), EC 4.2.1.17, 4.2.1.74
   H2O + trans-dodec-2-enoyl-CoA(4-) <-> (S)-3-hydroxylauroyl-CoA  (intracellular)
   Genes: BCGMEX_0466c or BCGMEX_0650c or BCGMEX_0693 or BCGMEX_0695 or BCGMEX_0883 or BCGMEX_0928 or BCGMEX_0997c or BCGMEX_1100c or BCGMEX_1101c or BCGMEX_1175c or BCGMEX_1176c or BCGMEX_1505 or BCGMEX_1955c or BCGMEX_2495 or BCGMEX_2685 or BCGMEX_2844 or BCGMEX_3060c or BCGMEX_3443 or BCGMEX_3577 or BCGMEX_3612 or BCGMEX_3837
   KEGG R04170

10. (S)-3-Hydroxytetradecanoyl-CoA:NAD+ oxidoreductase (MNXR2905_i), EC 1.1.1.211, 1.1.1.35
   H(+) + NADH(2-) + 3-oxotetradecanoyl-CoA <-> (S)-3-hydroxytetradecanoyl-CoA + NAD(+)  (intracellular)
   Genes: BCGMEX_0883
   KEGG R04739

11. (S)-3-Hydroxytetradecanoyl-CoA hydro-lyase (MNXR1870_i), EC 4.2.1.17, 4.2.1.74
   H2O + trans-tetradec-2-enoyl-CoA <-> (S)-3-hydroxytetradecanoyl-CoA  (intracellular)
   Genes: BCGMEX_0466c or BCGMEX_0650c or BCGMEX_0693 or BCGMEX_0695 or BCGMEX_0883 or BCGMEX_0928 or BCGMEX_0997c or BCGMEX_1100c or BCGMEX_1101c or BCGMEX_1175c or BCGMEX_1176c or BCGMEX_1505 or BCGMEX_1955c or BCGMEX_2495 or BCGMEX_2685 or BCGMEX_2844 or BCGMEX_3060c or BCGMEX_3443 or BCGMEX_3577 or BCGMEX_3612 or BCGMEX_3837
   KEGG R04740

12. (S)-3-Hydroxyhexadecanoyl-CoA:NAD+ oxidoreductase (MNXR2906_i), EC 1.1.1.211, 1.1.1.35
   H(+) + NADH(2-) + 3-oxopalmitoyl-CoA(4-) <-> NAD(+) + (S)-3-hydroxypalmitoyl-CoA  (intracellular)
   Genes: BCGMEX_0883
   KEGG R04737

13. (S)-3-Hydroxyhexadecanoyl-CoA hydro-lyase (MNXR1871_i), EC 4.2.1.17, 4.2.1.74
   H2O + (E)-hexadec-2-enoyl-CoA <-> (S)-3-hydroxypalmitoyl-CoA  (intracellular)
   Genes: BCGMEX_0466c or BCGMEX_0650c or BCGMEX_0693 or BCGMEX_0695 or BCGMEX_0883 or BCGMEX_0928 or BCGMEX_0997c or BCGMEX_1100c or BCGMEX_1101c or BCGMEX_1175c or BCGMEX_1176c or BCGMEX_1505 or BCGMEX_1955c or BCGMEX_2495 or BCGMEX_2685 or BCGMEX_2844 or BCGMEX_3060c or BCGMEX_3443 or BCGMEX_3577 or BCGMEX_3612 or BCGMEX_3837
   KEGG R04738

14. Palmitoyl-CoA hydrolase (MNXR1988_i), EC 3.1.2.2, 3.1.2.22
   H2O + palmitoyl-CoA <-> H(+) + palmitate + CoA  (intracellular)
   Genes: BCGMEX_1628 or BCGMEX_2623c or BCGMEX_2189 or BCGMEX_2190
   KEGG R01274

Genes: BCGMEX_0250, BCGMEX_0882, BCGMEX_0937c, BCGMEX_1104c, BCGMEX_1169, BCGMEX_1357, BCGMEX_1884, BCGMEX_3585, BCGMEX_3608, BCGMEX_3618c, BCGMEX_0883, BCGMEX_0466c, BCGMEX_0650c, BCGMEX_0693, BCGMEX_0695, BCGMEX_0928, BCGMEX_0997c, BCGMEX_1100c, BCGMEX_1101c, BCGMEX_1175c, BCGMEX_1176c, BCGMEX_1505, BCGMEX_1955c, BCGMEX_2495, BCGMEX_2685, BCGMEX_2844, BCGMEX_3060c, BCGMEX_3443, BCGMEX_3577, BCGMEX_3612, BCGMEX_3837, MetaCyc_GJXR_470_MONOMER, MetaCyc_GJXR_655_MONOMER, MetaCyc_GJXR_701_MONOMER, MetaCyc_GJXR_703_MONOMER, MetaCyc_GJXR_941_MONOMER, MetaCyc_GJXR_1011_MONOMER, MetaCyc_GJXR_1117_MONOMER, MetaCyc_GJXR_1118_MONOMER, MetaCyc_GJXR_1187_MONOMER, MetaCyc_GJXR_1192_MONOMER, MetaCyc_GJXR_1193_MONOMER, MetaCyc_GJXR_1527_MONOMER, MetaCyc_GJXR_1979_MONOMER, MetaCyc_GJXR_2527_MONOMER, MetaCyc_GJXR_2723_MONOMER, MetaCyc_GJXR_2882_MONOMER, MetaCyc_GJXR_3100_MONOMER, MetaCyc_GJXR_3486_MONOMER, MetaCyc_GJXR_3620_MONOMER, MetaCyc_GJXR_3655_MONOMER, MetaCyc_GJXR_3886_MONOMER, BCGMEX_1628, BCGMEX_2623c, BCGMEX_2189, BCGMEX_2190